2702.103 (emmamglass/Gardnerella_Pangenome), a genome-scale metabolic model of Gardnerella vaginalis: subsystems with one or two reactions
The model file names no subsystems; reactions are grouped by the subsystem or pathway that their identifiers have in BiGG, VMH, KEGG or MetaCyc, so a group may be only a fragment of its pathway.
The model names genes by KEGG entries, such as coa:DR71_1499. These are probably homologs, not this organism's own genes.

D-Alanine metabolism
1. ALAR (rxn38030_c), EC 5.1.1.1
   L-Alanine <=> D-Alanine  (cytosol)
   Genes: coa:DR71_1499 or gvg:HMPREF0421_20911 or rrs:RoseRS_2559
2. ALAALAr (rxn38070_c), EC 6.3.2.4
   ATP + 2 D-Alanine => ADP + Phosphate + H+ + Ala-Ala  (cytosol)
   Genes: gvh:HMPREF9231_1243

Glycosphingolipid biosynthesis - ganglio series
1. N-Acetyl-D-galactosaminyl-(N-acetylneuraminyl)-D-galactosyl-D- glucosylceramide N-acetylhexosaminohydrolase (rxn15478_c), EC 3.2.1.52
   GM2 + H2O <=> N-Acetyl-beta-D-galactosamine + GM3  (cytosol)
   Genes: vig:BKP57_05100 or acel:acsn021_26320 or air:NCTC12972_01135 or gdj:Gdia_1396

cyanate degradation
1. Carbonic acid hydro-lyase (rxn37640_c), EC 4.2.1.1
   H2CO3 + H+ <=> CO2 + H2O  (cytosol)
   Genes: gvg:HMPREF0421_20156

Styrene degradation
1. Acrylamidase (rxn38278_c), EC 3.5.1.4
   Acrylamide + H2O => NH3 + Acrylate  (cytosol)
   Genes: lagg:B0E33_10030

lactose degradation II
1. 3-Ketolactose Hydrolase (rxn38162_c), EC 3.2.1.23
   3-Ketolactose + H2O <=> beta-D-Glucose + 3-Keto-beta-D-galactose  (cytosol)
   Genes: tit:Thit_0052 or lrs:PX52LOC_03356 or gvh:HMPREF9231_1385 or alus:STSP2_02529

Biosynthesis of unsaturated fatty acids
1. rxn07573 (rxn07573_c), EC 1.1.1.-
   3-Oxostearoyl-CoA + NADPH + H+ <=> 3-Hydroxystearoyl-CoA + NADP  (cytosol)
   Genes: gvh:HMPREF9231_0565 or dwd:DSCW_59060

Citrate cycle (TCA cycle)
1. Complex_II (rxn30643_c), EC 1.3.5.1
   Succinate + Q <=> Fumarate + QH2  (cytosol)
   Genes: gvg:HMPREF0421_20564 or gvh:HMPREF9231_0611
2. Fumarate Hydratase (rxn33856_c), EC 4.2.1.2
   L-Malate <=> H2O + Fumarate  (cytosol)
   Genes: ccv:CCV52592_0433

Chloroalkane and chloroalkene degradation
1. cis-3-Chloro-2-propene-1-ol:NAD+ oxidoreductase (rxn14089_c), EC 1.1.1.1
   cis-3-Chloro-2-propene-1-ol + NAD <=> cis-3-Chloroallyl aldehyde + NADH + H+  (cytosol)
   Genes: gvg:HMPREF0421_20841 or gvg:HMPREF0421_21285
2. Reduced Ferredoxin:Acetylene Oxidoreductase (Atp-Hydrolysing) (rxn06926_c), EC 1.18.6.1
   Ethyne + H2O + ATP + H+ + Reducedferredoxin <=> Ethylene + ADP + Phosphate + Oxidizedferredoxin  (cytosol)
   Genes: cyp:PCC8801_1785

Naphthalene degradation
1. Alcohol:Nad+ Oxidoreductase (rxn31891_c), EC 1.1.1.1
   (2-Naphthyl)methanol + NAD <=> 2-Naphthaldehyde + NADH + H+  (cytosol)
   Genes: gvg:HMPREF0421_20841 or gvg:HMPREF0421_21285
2. 1-Hydroxymethylnaphthalene:Nad+ Oxidoreductase (rxn04726_c), EC 1.1.1.1
   1-Naphthalenemethanol + NAD <=> 1-Naphthaldehyde + NADH + H+  (cytosol)
   Genes: gvg:HMPREF0421_20841 or gvg:HMPREF0421_21285

Fatty Acid Degradation
1. primary_alcohol:NAD+ oxidoreductase (rxn05871_c), EC 1.1.1.1, 1.1.1.71
   1-Alcohol + NAD <=> RCHO + NADH + H+  (cytosol)
   Genes: gvg:HMPREF0421_20841 or gvg:HMPREF0421_21285
2. Acetyl-Coa C-Acyltransferase, Putative / 3-Ketoacyl-Coa Thiolase, Putative (rxn31210_c), EC 2.3.1.9
   2 Acetyl-CoA <=> Acetoacetyl-CoA + CoA  (cytosol)
   Genes: gvg:HMPREF0421_21107

Retinol metabolism
1. Retinol Dehydrogenase (rxn32074_c), EC 1.1.1.1, 1.1.1.105
   Retinol + NAD <=> Retinal + NADH + H+  (cytosol)
   Genes: gvg:HMPREF0421_20841

Cyanoamino acid metabolism
1. (R)-Prunasin beta-D-glucohydrolase (rxn15343_c), EC 3.2.1.118
   H2O + (R)-Prunasin <=> Mandelonitrile + ALPHA-D-GLUCOSE  (cytosol)
   Genes: now:GBF35_11770 or noa:BKM31_32915
2. amygdalin beta-glucosidase (rxn15387_c), EC 3.2.1.117
   (R)-Prunasin + ALPHA-D-GLUCOSE <=> (R)-Amygdalin + H2O  (cytosol)
   Genes: now:GBF35_11770 or noa:BKM31_32915

Phenylpropanoid biosynthesis
1. Beta-D-Glucosyl-2-Coumarinate Glucohydrolase (rxn33569_c), EC 3.2.1.21
   beta-D-Glucosyl-2-coumarinate + H2O <=> 2-Coumarinate + beta-D-Glucose  (cytosol)
   Genes: now:GBF35_11770 or noa:BKM31_32915

Biotin metabolism
1. Biotin:CoA ligase (AMP-forming) (rxn00792_c), EC 6.2.1.11, 6.3.4.10, 6.3.4.11
   BIOT + ATP => Biotinyl-5-AMP + PPi  (cytosol)
   Genes: gvg:HMPREF0421_20364
2. Biotinyl-5'-AMP:apo-[carboxylase] ligase (AMP-forming) (rxn06864_c), EC 6.3.4.10, 6.3.4.11, 6.3.4.15
   Apo-[carboxylase] + Biotinyl-5-AMP <=> Holo-[carboxylase] + AMP + 2 H+  (cytosol)
   Genes: gvg:HMPREF0421_20364

Biosynthesis of ansamycins
1. 1-deoxy-1-imino-D-erythrose 4-phosphate synthase (rxn38499_c), EC 2.2.1.1
   ribose-5-phosphate + Aminofructose 6-phosphate <=> Iminoerythrose 4-phosphate + Sedoheptulose7-phosphate  (cytosol)
   Genes: gvg:HMPREF0421_20791 or apv:Apar_0129

phenazine-1-carboxylate biosynthesis
1. (2S)-2-Amino-4-Deoxychorismate:L-Glutamate Aminotransferase (rxn13801_c), EC 2.6.1.86
   L-Glutamine + Chorismate <=> 2-amino-2-deoxyisochorismic acid + L-Glutamate  (cytosol)
   Genes: mste:MSTE_00260

Taurine and hypotaurine metabolism
1. Acetyl-Coa:Phosphate Acetyltransferase (rxn34298_c), EC 2.3.1.8
   Phosphate + Acetyl-CoA <=> Acetylphosphate + CoA  (cytosol)
   Genes: gvh:HMPREF9231_0975
2. Acetate Kinase (Ec:2.7.2.1) (rxn34299_c), EC 2.7.2.15
   ATP + Acetate <=> ADP + Acetylphosphate  (cytosol)
   Genes: gvh:HMPREF9231_0976

Caprolactam degradation
1. epsilon-Caprolactone lactonohydrolase (rxn02663_c), EC 3.1.1.-, 3.1.1.17
   2-Oxepanone + H2O => 6-Hydroxyhexanoate + H+  (cytosol)
   Genes: lmoi:VV02_08280

Histidine metabolism
1. 5-Amino-2-oxopentanoate:2-oxoglutarate aminotransferase (rxn38148_c), EC 2.6.1.9
   imidazole acetol-phosphate + L-Glutamate <=> L-histidinol-phosphate + 2-Oxoglutarate  (cytosol)
   Genes: gvh:HMPREF9231_0222

superpathway of seleno-compound metabolism
1. O3-Acetyl-L-serine acetate-lyase (adding hydrogen sulfide) (rxn35480_c), EC 2.5.1.47
   O-Acetyl-L-serine + Selenide <=> Selenocysteine + Acetate  (cytosol)
   Genes: pfla:Pflav_073950 or gvg:HMPREF0421_21031

molybdenum cofactor biosynthesis
1. Adenylyl-Molybdopterin:Molybdate Molybdate Transferase (Amp-Forming) (rxn16583_c), EC 2.10.1.1
   Molybdate + 5'-O-{[({[(5aR,8R,9aR)-2-amino-4-oxo-6-sulfanyl-7-sulfido-3,5,5a,8,9a,10-hexahydro-4H-pyrano[3,2-g]pteridin-8-yl]methoxy}phosphinato)oxy]phosphinato}adenosine + H+ <=> Mo-molybdopterin + H2O + AMP  (cytosol)
   Genes: aai:AARI_04680 or iva:Isova_2221

ribose phosphorylation
1. D-Ribose Pyranase (rxn11775_c), EC 5.-.-.-, 5.4.99.-, 5.4.99.62
   Ribose <=> beta-D-Ribofuranose  (cytosol)
   Genes: gvg:HMPREF0421_20201
2. Deoxyribokinase (rxn37018_c), EC 2.7.1.15
   ATP + beta-D-Ribofuranose <=> ADP + H+ + ribose-5-phosphate  (cytosol)

Fatty acid elongation
1. Acetyl-Coa C-Acyltransferase, Putative / 3-Ketoacyl-Coa Thiolase, Putative (rxn19980_c), EC 2.3.1.16, 2.3.1.9
   Butyryl-CoA + Acetyl-CoA <=> 3-Oxohexanoyl-CoA + CoA  (cytosol)
   Genes: gvg:HMPREF0421_21107

Butanoate metabolism
1. 4-Hydroxybutanoate:NAD+ oxidoreductase (rxn38972_c), EC 1.1.1.61, 1.2.1.16
   4-Oxobutanoate + NADH + H+ <=> 4-Hydroxybutanoate + NAD  (cytosol)
   Genes: gva:HMPREF0424_0561
2. butanal dehydrogenase (rxn34627_c), EC 1.2.1.10, 1.2.1.57, 1.2.1.87
   Butanal + NAD + CoA <=> NADH + H+ + Butyryl-CoA  (cytosol)
   Genes: gvg:HMPREF0421_21285

S-methyl-5'-thioadenosine degradation III
1. S-Methyl-5'-Thioadenosine Amidohydrolase (rxn16503_c), EC 3.5.4.31
   H2O + H+ + 5-Methylthioadenosine <=> 5'-Deoxy-5'-methylthioinosine + NH3  (cytosol)
   Genes: mew:MSWAN_0085

Butirosin and neomycin biosynthesis
1. FMN reductase (rxn13939_c), EC 1.5.1.-, 1.5.1.29, 1.5.1.38
   NADPH + FMN + H+ <=> FMNH2 + NADP  (cytosol)
   Genes: gvh:HMPREF9231_0112

Zeatin biosynthesis
1. delta2-isopentenyl-diphosphate:tRNA isopentenyltransferase (rxn14073_c), EC 2.5.1.75
   tRNA + DMAPP <=> tRNA containing 6-isopentenyladenosine + PPi  (cytosol)
   Genes: gvh:HMPREF9231_0969

Steroid hormone biosynthesis
1. Estrone 3-sulfate sulfohydrolase (rxn02798_c), EC 3.1.6.1, 3.1.6.2
   Estrone 3-sulfate + H2O => Estrone + Sulfate + H+  (cytosol)
   Genes: vir:X953_15095

Synthesis and degradation of ketone bodies
1. Hydroxymethylglutaryl Coa Synthase, Mitochondrial (rxn30395_c), EC 2.3.3.10, 4.1.3.5
   H2O + Acetyl-CoA + Acetoacetyl-CoA => CoA + H+ + HMG-CoA  (cytosol)
   Genes: gvg:HMPREF0421_21109

Nitrotoluene degradation
1. rxn07824 (rxn07824_c), EC 1.12.99.6, 1.2.7.1, 1.2.99.2
   2,4-Diamino-6-nitrotoluene <=> 2,4-Diamino-6-hydroxylaminotoluene  (cytosol)
   Genes: cthm:CFE_0172

glycerol degradation V
1. Phosphoenolpyruvate:glycerone phosphotransferase (rxn00745_c), EC 2.7.1.121
   Glycerone + Phosphoenolpyruvate => Pyruvate + Glycerone-phosphate  (cytosol)
   Genes: alf:CFBP5473_16445

Sulfur metabolism
1. alkanesulfonate, reduced-FMN:oxygen oxidoreductase (rxn07204_c), EC 1.14.14.5
   Alkanesulfonate + O2 + FMNH2 <=> H2O + FMN + Sulfite + RCHO  (cytosol)
   Genes: pam:PANA_1376

Chlorocyclohexane and chlorobenzene degradation
1. Chloroacetic acid halidohydrolase (rxn03599_c), EC 3.8.1.2, 3.8.1.3
   Chloroacetic acid + H2O <=> H+ + Cl- + Glycolate  (cytosol)
   Genes: gvh:HMPREF9231_0881

enterobacterial common antigen biosynthesis
1. Udp-N-Acetyl-D-Glucosamine:Undecaprenyl-Phosphate N-Acetyl-D-Glucosamine Phosphotransferase (rxn08040_c), EC 2.7.8.33
   UDP-N-acetylglucosamine + Undecaprenylphosphate <=> Undecaprenyl diphospho N-acetyl-glucosamine + UMP  (cytosol)
   Genes: gvg:HMPREF0421_20944

Glutathione metabolism
1. Cytosol Aminopeptidase (rxn31689_c), EC 3.4.11.1, 3.4.11.2, 3.4.11.23
   R-S-Cysteinylglycine + H2O <=> R-S-Alanine + Glycine  (cytosol)
   Genes: gvg:HMPREF0421_21190
2. L-cysteinylglycine dipeptidase (rxn32991_c), EC 3.4.11.1, 3.4.11.2, 3.4.11.23
   Cys-Gly + H2O <=> Glycine + L-Cysteine  (cytosol)
   Genes: gvg:HMPREF0421_21190

Ascorbate and aldarate metabolism
1. rxn07486 (rxn07486_c), EC 2.7.1.69
   L-Ascorbate + Protein N-pros-phosphohistidine <=> L-Ascorbate 6-phosphate + Protein histidine  (cytosol)
   Genes: gvg:HMPREF0421_20893

superpathway of chorismate metabolism
1. rxn47399_c, EC 2.6.1.85
   L-Glutamate => L-Glutamine + Chorismate  (cytosol)

yersiniabactin biosynthesis
1. yersiniabactin synthase (rxn21403_c)
   (salicyl)adenylate + NADPH + 3 S-Adenosyl-L-methionine + 8 H+ + Malonyl-CoA + 3 L-Cysteine => Yersiniabactin + 8 H2O + NADP + CoA + AMP + 3 S-Adenosyl-homocysteine  (cytosol)
2. rxn44229_c
   6 NADPH + 3 S-Adenosyl-L-methionine + 3 H+ + Malonyl-CoA + 3 L-Cysteine + (salicyl)adenylate <=> 8 H2O + 6 NADP + CoA + AMP + Yersiniabactin  (cytosol)

Steroid biosynthesis
1. (S)-2,3-Epoxysqualene mutase (cyclizing, cycloartenol-forming) (rxn02291_c), EC 5.4.99.8
   Squalene 2,3-oxide <=> Cycloartenol  (cytosol)

oleate biosynthesis III (cyanobacteria)
1. glycerol-3-phosphate acyltransferase (C18:0) (rxn34959_c)
   Glycerol-3-phosphate + Stearoyl-[acyl-carrier protein] <=> 1-octadecanoyl-sn-glycerol 3-phosphate + ACP  (cytosol)

iron reduction and absorption
1. RXN-9458.ce (rxn25583_c)
   2 Fe2+ [extracellular] <=> 2 Fe2+ [cytosol]

superpathway of indole-3-acetate conjugate biosynthesis
1. rxn46381_c
   ATP + L-Leucine + Indoleacetate => PPi + AMP + H+  (cytosol)

assimilatory sulfate reduction II
1. SULFITE-REDUCTASE-FERREDOXIN-RXN (rxn27266_c), EC 1.8.7.1
   6 Oxidized-ferredoxins + 3 H2O + H2S <=> 6 Reduced-ferredoxins + 6 H+ + Sulfite  (cytosol)

superpathway of coenzyme A biosynthesis III (mammals)
1. type III pantothenate kinase (rxn42076_c), EC 2.7.1.33
   ADP + H+ => ATP + PAN  (cytosol)

lovastatin biosynthesis
1. Acyl-Coa:Malonyl-Coa C-Acyltransferase (Decarboxylating, Oxoacyl- And Enoyl-Reducing, Thioester-Hydrolysing) (rxn07217_c), EC 2.3.1.161
   11 NADPH + S-Adenosyl-L-methionine + Acetyl-CoA + 18 H+ + 8 Malonyl-CoA => Dihydromonacolin L + 6 H2O + 11 NADP + 9 CoA + 8 CO2 + S-Adenosyl-homocysteine  (cytosol)

hydrogen sulfide biosynthesis II (mammalian)
1. rxn45238_c
   L-Cysteine <=> H2S + (2R)-2-azaniumyl-4-{[(2R)-2-azaniumyl-2-carboxylatoethyl]sulfanyl}butanoate  (cytosol)

indolmycin biosynthesis
1. rxn46162_c, EC 2.6.1.99
   Pyruvate + L-Tryptophan => L-Alanine  (cytosol)

1,3-propanediol biosynthesis (engineered)
1. D-glucose transport in via proton symport (periplasm) (rxn08616_c)
   D-Glucose [extracellular] + H+ [extracellular] <=> D-Glucose [cytosol] + H+ [cytosol]

nitrogen fixation I (ferredoxin)
1. NITROGENASE-RXN (rxn20289_c), EC 1.18.6.1
   16 H2O + 16 ATP + N2 + 8 Reduced-ferredoxins <=> 16 ADP + 16 Phosphate + 2 NH3 + 6 H+ + H2 + 8 Oxidized-ferredoxins  (cytosol)

hydrogen production I
1. bifurcating [FeFe] hydrogenase (rxn22535_c), EC 1.12.1.4
   NAD + 2 H2 + 2 Oxidized-ferredoxins <=> NADH + 3 H+ + 2 Reduced-ferredoxins  (cytosol)

nitrite-dependent anaerobic methane oxidation
1. R09996 (rxn16842_c)
   2 NO <=> O2 + N2  (cytosol)